A KEGG organism pathway
Organism: Sedimentibacter sp. MB35-C1 (Prokaryotes > Bacteria > other Bacillota > Sedimentibacter)
Genes are placed on KEGG's reference pathway by orthology. The organism may not use every step.
Only part of this genome's gene assignments is listed here.

[Reactions]
L-Methionine => S-Adenosyl-L-methionine. Orthophosphate + Diphosphate + S-Adenosyl-L-methionine <=> ATP + L-Methionine + H2O (R00177, EC 2.5.1.6). Catalysed by S-adenosylmethionine synthetase: metK (RBQ61_04385).

This pathway is Biosynthesis of various plant secondary metabolites - Sedimentibacter sp. MB35-C1.
KEGG pathway sedm00999
Class: Metabolism > Biosynthesis of other secondary metabolites
